Pyrimidine catabolism in Escherichia coli P0304777 11
Subsystem of AGORA2 Escherichia coli P0304777 11, a genome-scale metabolic model of Escherichia coli P0304777 11, version 2.01. It holds 12 reactions and 7 genes.

1. Cytosine Deaminase (CSND), EC 3.5.4.1
   cytosine + H2O + H+ → Ammonium + uracil  (cytosol)
   Genes: ECP030477711_RS03555

2. Pyrimidine-Nucleoside Phosphorylase (Uracil) (PYNP2r), EC 2.4.2.2, 2.4.2.3
   phosphate + Uridine ⇌ alpha-D-Ribose 1-phosphate + uracil  (cytosol)
   Genes: ECP030477711_RS22665

3. DUTP Diphosphatase (DUTPDP), EC 3.6.1.-, 3.6.1.23, 3.6.1.9
   dUTP + H2O → dUMP + H+ + Diphosphate  (cytosol)
   Genes: ECP030477711_RS21435

4. 5-Nucleotidase (dUMP) (NTD1), EC 3.1.3.5, 3.1.3.89
   dUMP + H2O → Deoxyuridine + phosphate  (cytosol)
   Genes: ECP030477711_RS04255 or ECP030477711_RS16590

5. 5-Methylcytosine aminohydrolase (MCSNAH1r), EC 3.5.4.1
   5-Methylcytosine + H2O + H+ → Ammonium + Thymine  (cytosol)
   Genes: ECP030477711_RS03555

6. Thymidine Phosphorylase (TMDPP), EC 2.4.2.2, 2.4.2.4
   phosphate + Thymidine ⇌ 2-Deoxy-D-ribose 1-phosphate + Thymine  (cytosol)
   Genes: ECP030477711_RS25825

7. 5-Nucleotidase (UMP) (NTD2), EC 3.1.3.5
   H2O + UMP → phosphate + Uridine  (cytosol)
   Genes: ECP030477711_RS04255

8. 5-Nucleotidase (dCMP) (NTD3), EC 3.1.3.5, 3.1.3.89
   dCMP + H2O → Deoxycytidine + phosphate  (cytosol)
   Genes: ECP030477711_RS04255

9. Deoxycytidine Deaminase (DCYTD), EC 3.5.4.5
   Deoxycytidine + H2O + H+ → Deoxyuridine + Ammonium  (cytosol)
   Genes: ECP030477711_RS13270

10. 5-Nucleotidase (CMP) (NTD4), EC 3.1.3.5, 3.1.3.91
   CMP + H2O → Cytidine + phosphate  (cytosol)
   Genes: ECP030477711_RS04255

11. Cytidine Deaminase (CYTD), EC 3.5.4.5
   Cytidine + H2O + H+ → Ammonium + Uridine  (cytosol)
   Genes: ECP030477711_RS13270

12. 5-Nucleotidase (dTMP) (NTD5), EC 3.1.3.35, 3.1.3.5, 3.1.3.89
   dTMP + H2O → phosphate + Thymidine  (cytosol)
   Genes: ECP030477711_RS04255

Genes: ECP030477711_RS03555, ECP030477711_RS13270, ECP030477711_RS21435, ECP030477711_RS04255, ECP030477711_RS16590, ECP030477711_RS22665, ECP030477711_RS25825